A KEGG organism pathway
Organism: Dictyostelium purpureum (cellular slime mold) (Eukaryotes > Protists > Amoebozoa > Dictyostelia)
Projected from a reference pathway through KEGG orthologs, so not all of it need apply to this organism.

## Reactions
1-Hydroxymethylnaphthalene => 1-Naphthaldehyde. 1-Hydroxymethylnaphthalene + NAD+ <=> 1-Naphthaldehyde + NADH + H+ (R06917, EC 1.1.1.1). Catalysed by S-(hydroxymethyl)glutathione dehydrogenase / alcohol dehydrogenase: DICPUDRAFT_48169.
(2-Naphthyl)methanol => 2-Naphthaldehyde. (2-Naphthyl)methanol + NAD+ <=> 2-Naphthaldehyde + NADH + H+ (R06927, EC 1.1.1.1). Catalysed by S-(hydroxymethyl)glutathione dehydrogenase / alcohol dehydrogenase: DICPUDRAFT_48169.

Name of this pathway: Degradation of aromatic compounds - Dictyostelium purpureum (cellular slime mold)
KEGG pathway dpp01220
Class: Pathway map

Microorganisms are known to be capable of degrading diverse chemical substances including man-made chemicals in the environment that are mostly aromatic compounds. This diagram illustrates combination patterns of reaction modules for biodegradation of aromatic compounds, consisting of three main types of ring dihydroxylation modules, followed by meta- or ortho-cleavage modules, together with an optional preprocessing module for converting methyl group to carboxyl group on the aromatic ring.
